# Degradation of flavonoids - Salmonella enterica subsp. enterica serovar Heidelberg CFSAN002069
KEGG pathway senh00946
Organism: Salmonella enterica subsp. enterica serovar Heidelberg CFSAN002069 (Prokaryotes > Bacteria > Enterobacteria > Salmonella)
Projected from a reference pathway through KEGG orthologs, so not all of it need apply to this organism.
Only part of this genome's gene assignments is listed here.
Class: Metabolism > Biosynthesis of other secondary metabolites

Reactions
* Daidzin => Daidzein. Daidzin + H2O <=> Daidzein + beta-D-Glucose (R13051, EC 3.2.1.21). Catalysed by beta-glucosidase: CFSAN002069_20995.
* Genistin => Genistein. Genistin + H2O <=> Genistein + beta-D-Glucose (R13052, EC 3.2.1.21). Catalysed by beta-glucosidase: CFSAN002069_20995.
* Isoquercitrin => Quercetin. Isoquercitrin + H2O <=> Quercetin + beta-D-Glucose (R13065, EC 3.2.1.21). Catalysed by beta-glucosidase: CFSAN002069_20995.
* Naringenin 7-O-beta-D-glucoside => Naringenin. Naringenin 7-O-beta-D-glucoside + H2O <=> Naringenin + beta-D-Glucose (R13081, EC 3.2.1.21). Catalysed by beta-glucosidase: CFSAN002069_20995.
